1262953.0 (lanl/friendlyNets): biotin biosynthesis I
Organism: Ruminococcus sp. CAG:254
7 reactions and 3 genes.
The model file names no subsystems; reactions are grouped by the subsystem or pathway that their identifiers have in BiGG, VMH, KEGG or MetaCyc, so a group may be only a fragment of its pathway.

1. 3-oxo-glutaryl-[acp] methyl ester synthase
   Malonyl-acp-methyl-ester + Malonyl-acyl-carrierprotein- <=> CO2 + ACP + 3-Ketoglutaryl-ACP-methyl-ester  (cytosol)
   Genes: CCZ84489.1

2. 3-oxo-glutaryl-[acp] methyl ester reductase, EC 1.1.1.100
   3-Ketoglutaryl-ACP-methyl-ester + NADPH + H+ <=> 3-Hydroxyglutaryl-ACP-methyl-ester + NADP  (cytosol)
   Genes: CCZ84488.1

3. RXN-11477, EC 4.2.1.59
   3-Hydroxyglutaryl-ACP-methyl-ester => Enoylglutaryl-ACP-methyl-esters + H2O  (cytosol)
   Genes: CCZ84492.1

4. RXN-11478, EC 1.3.1.10
   NADPH + H+ + Enoylglutaryl-ACP-methyl-esters => Glutaryl-ACP-methyl-esters + NADP  (cytosol)

5. rxn46124_c0
   NAD + Glutaryl-ACP-methyl-esters => NADH + H+ + Enoylglutaryl-ACP-methyl-esters  (cytosol)

6. 3-oxo-pimeloyl-[acp] methyl ester reductase, EC 1.1.1.100
   3-Ketopimeloyl-ACP-methyl-esters + NADPH + H+ <=> NADP + 3-hydroxypimeloyl-ACP-methyl-esters  (cytosol)
   Genes: CCZ84488.1

7. RXN-11481, EC 4.2.1.59
   3-hydroxypimeloyl-ACP-methyl-esters => Enoylpimeloyl-ACP-methyl-esters + H2O  (cytosol)
   Genes: CCZ84492.1